One subsystem of EMBL GEMs Paraprevotella xylaniphila YIT 11841, a genome-scale metabolic model of Paraprevotella xylaniphila YIT 11841: 12 reactions and 11 genes.
The model file names no subsystems; reactions are grouped by the subsystem or pathway that their identifiers have in BiGG, VMH, KEGG or MetaCyc, so a group may be only a fragment of its pathway.

1. Aspartate kinase, EC 2.7.2.4
   L-Aspartate + ATP ⇌ 4-Phospho-L-aspartate + ADP  (cytosol)
   Genes: WP_008624312.1 or WP_008627444.1

2. Aspartate-semialdehyde dehydrogenase, EC 1.2.1.11
   L-Aspartate 4-semialdehyde + Nicotinamide adenine dinucleotide phosphate + Phosphate ⇌ 4-Phospho-L-aspartate + H+ + Nicotinamide adenine dinucleotide phosphate - reduced  (cytosol)
   Genes: WP_008628364.1

3. L-allo-threonine dehydrogenase, EC 1.1.1.381
   L-Allo-threonine + Nicotinamide adenine dinucleotide phosphate ⇌ L-2-Amino-3-oxobutanoate + H+ + Nicotinamide adenine dinucleotide phosphate - reduced  (cytosol)
   Genes: WP_008628058.1

4. Homoserine dehydrogenase (NADPH), EC 1.1.1.3
   L-Homoserine + Nicotinamide adenine dinucleotide phosphate ⇌ L-Aspartate 4-semialdehyde + H+ + Nicotinamide adenine dinucleotide phosphate - reduced  (cytosol)
   Genes: WP_008624312.1

5. Dihydrodipicolinate synthase
   L-Aspartate 4-semialdehyde + Pyruvate → 2,3-Dihydrodipicolinate + H+ + 2 H2O  (cytosol)
   Genes: WP_008625314.1

6. Dihydrodipicolinate reductase (NADPH), EC 1.3.1.26
   2,3-Dihydrodipicolinate + H+ + Nicotinamide adenine dinucleotide phosphate - reduced → Nicotinamide adenine dinucleotide phosphate + 2,3,4,5-Tetrahydrodipicolinate  (cytosol)
   Genes: dapB

7. Tetrahydrodipicolinate succinylase, EC 2.3.1.117
   H2O + Succinyl-CoA + 2,3,4,5-Tetrahydrodipicolinate → Coenzyme A + N-Succinyl-2-L-amino-6-oxoheptanedioate  (cytosol)
   Genes: WP_008627532.1

8. Succinyldiaminopimelate transaminase, EC 2.6.1.17
   2-Oxoglutarate + N-Succinyl-LL-2,6-diaminoheptanedioate ⇌ L-Glutamate + N-Succinyl-2-L-amino-6-oxoheptanedioate  (cytosol)
   Genes: WP_008624369.1

9. Succinyl-diaminopimelate desuccinylase, EC 3.5.1.18
   H2O + N-Succinyl-LL-2,6-diaminoheptanedioate → LL-2,6-Diaminoheptanedioate + Succinate  (cytosol)

10. Diaminopimelate epimerase, EC 5.1.1.7
   LL-2,6-Diaminoheptanedioate ⇌ Meso-2,6-Diaminoheptanedioate  (cytosol)
   Genes: WP_008628448.1

11. Diaminopimelate decarboxylase, EC 4.1.1.20
   Meso-2,6-Diaminoheptanedioate + H+ → CO2 + L-Lysine  (cytosol)
   Genes: WP_008627443.1

12. Threonine synthase, EC 4.2.3.1
   H2O + O-Phospho-L-homoserine → Phosphate + L-Threonine  (cytosol)
   Genes: WP_008624314.1

Subsystem: Threonine and Lysine Metabolism